One subsystem of 292800.0 (lanl/friendlyNets), a genome-scale metabolic model of Flavonifractor plautii: 14 reactions and 20 genes.
The model file names no subsystems; reactions are grouped by the subsystem or pathway that their identifiers have in BiGG, VMH, KEGG or MetaCyc, so a group may be only a fragment of its pathway.

1. O-phospho-L-serine phosphohydrolase, EC 3.1.3.3
   phosphoserine + H2O → Phosphate + L-Serine  (cytosol)
   Genes: UQT49745.1 or UQT49743.1 or UQT49744.1

2. L-serine ammonia-lyase, EC 4.2.1.13, 4.3.1.17, 4.3.1.19
   L-Serine → NH3 + Pyruvate  (cytosol)
   Genes: UQT49045.1 or UQT49046.1

3. L-serine hydro-lyase (adding homocysteine; L-cystathionine-forming), EC 4.2.1.22
   L-Serine + Homocysteine → H2O + (2R)-2-azaniumyl-4-{[(2R)-2-azaniumyl-2-carboxylatoethyl]sulfanyl}butanoate  (cytosol)

4. CYSTAGLY-RXN
   H2O + (2R)-2-azaniumyl-4-{[(2R)-2-azaniumyl-2-carboxylatoethyl]sulfanyl}butanoate → NH3 + L-Cysteine + 2-Oxobutyrate  (cytosol)

5. S-aminomethyldihydrolipoylprotein:(6S)-tetrahydrofolate aminomethyltransferase (ammonia-forming), EC 2.1.2.10
   S-Aminomethyldihydrolipoylprotein + Tetrahydrofolate → 5-10-Methylenetetrahydrofolate + NH3 + Dihydrolipolprotein  (cytosol)
   Genes: UQT50290.1

6. dihydrolipoylprotein:NAD+ oxidoreductase, EC 1.8.1.4
   Dihydrolipolprotein + NAD ⇌ Lipoylprotein + NADH + H+  (cytosol)
   Genes: UQT50288.1 or UQT50289.1

7. L-threonine acetaldehyde-lyase (glycine-forming), EC 4.1.2.5
   L-Threonine ⇌ Glycine + Acetaldehyde  (cytosol)
   Genes: UQT47145.1

8. L-Allothreonine acetaldehyde-lyase, EC 4.1.2.48, 4.1.2.49, 4.1.2.5
   L-Allothreonine ⇌ Glycine + Acetaldehyde  (cytosol)
   Genes: UQT47145.1

9. Succinyl-CoA:glycine C-succinyl-transferase(decarboxylating), EC 2.3.1.37
   Glycine + H+ + Succinyl-CoA → CoA + CO2 + 5-Aminolevulinate  (cytosol)

10. choline dehydrogenase, EC 1.1.1.1
   Choline + NAD ⇌ Betaine aldehyde + NADH + H+  (cytosol)
   Genes: UQT48716.1 or UQT48715.1 or UQT50119.1 or UQT48714.1 or UQT49029.1

11. 3-Phosphoserine:2-oxoglutarate aminotransferase, EC 2.6.1.52
   2-Oxoglutarate + phosphoserine ⇌ L-Glutamate + 3-Phosphonooxypyruvate  (cytosol)
   Genes: UQT48795.1

12. 3-Phospho-D-glycerate:NAD+ 2-oxidoreductase, EC 1.1.1.95
   NAD + 3-Phosphoglycerate ⇌ 3-Phosphonooxypyruvate + NADH + H+  (cytosol)
   Genes: UQT49645.1 or UQT50208.1 or UQT48360.1 or UQT48794.1 or UQT48361.1

13. ATP:(R)-glycerate 3-phosphotransferase, EC 2.7.1.31
   ATP + Glycerate → ADP + H+ + 3-Phosphoglycerate  (cytosol)

14. S-Adenosyl-L-methionine:glycine N-methyltransferase, EC 2.1.1.156, 2.1.1.162, 2.1.1.20
   S-Adenosyl-homocysteine + H+ + Sarcosine → S-Adenosyl-L-methionine + Glycine  (cytosol)

Genes: UQT49045.1, UQT49046.1, UQT50288.1, UQT50289.1, UQT49745.1, UQT49743.1, UQT49744.1, UQT49645.1, UQT50208.1, UQT48360.1, UQT48794.1, UQT48361.1, UQT50290.1, UQT47145.1, UQT48716.1, UQT48715.1, UQT50119.1, UQT48714.1, UQT49029.1, UQT48795.1

Subsystem: Glycine, serine and threonine metabolism